Lactobacillus johnsonii strain 117q (Tjmoutinho/Lactobacillus): Nicotinate and nicotinamide metabolism
Organism: Lactobacillus johnsonii
10 reactions and 8 genes.
The model file names no subsystems; reactions are grouped by the subsystem or pathway that their identifiers have in BiGG, VMH, KEGG or MetaCyc, so a group may be only a fragment of its pathway.

- Phosphate + N-Ribosylnicotinamide ⇌ H+ + Nicotinamide + Ribose 1-phosphate in the cytosol. N-Ribosylnicotinamide:orthophosphate ribosyltransferase (EC 2.4.2.1), encoded by 33959_._331_._peg_._130.
- H2O + Nicotinamide → NH3 + Niacin in the cytosol. Nicotinamide amidohydrolase (EC 3.5.1.19, 3.5.1.4), encoded by 33959_._331_._peg_._754.
- Phosphate + Nicotinate D-ribonucleoside ⇌ H+ + Niacin + Ribose 1-phosphate in the cytosol. Nicotinate D-ribonucleoside:orthophosphate ribosyltransferase (EC 2.4.2.1), encoded by 33959_._331_._peg_._130.
- PPi + Nicotinate ribonucleotide ⇌ PRPP + Niacin in the cytosol. Nicotinate D-ribonucleotide:diphosphate phosphoribosyltransferase (EC 2.4.2.11), encoded by 33959_._331_._peg_._287.
- H+ + PRPP + Quinolinate → CO2 + PPi + Nicotinate ribonucleotide in the cytosol. Nicotinate-nucleotide:pyrophosphate phosphoribosyltransferase (carboxylating) (EC 2.4.2.19), encoded by 33959_._331_._peg_._1218.
- ATP + Nicotinate ribonucleotide ⇌ PPi + Deamido-NAD in the cytosol. ATP:nicotinamide-nucleotide adenylyltransferase (EC 2.7.7.1, 2.7.7.18), encoded by 33959_._331_._peg_._618 or 33959_._331_._peg_._618.
- ATP + NH3 + Deamido-NAD → NAD + PPi + AMP + 2 H+ in the cytosol. deamido-NAD+:ammonia ligase (AMP-forming) (EC 6.3.1.5, 6.3.5.1), encoded by 33959_._331_._peg_._288.
- ATP + N-Ribosylnicotinamide ⇌ ADP + H+ + Nicotinamide ribonucleotide in the cytosol. ATP:N-ribosylnicotinamide 5'-phosphotransferase (EC 2.7.1.22), encoded by 33959_._331_._peg_._913.
- ATP + Nicotinamide ribonucleotide ⇌ NAD + PPi in the cytosol. ATP:nicotinamide-nucleotide adenylyltransferase (EC 2.7.7.1, 2.7.7.18), encoded by 33959_._331_._peg_._618.
- ATP + NAD ⇌ NADP + ADP + H+ in the cytosol. ATP:NAD+ 2'-phosphotransferase (EC 2.7.1.23), encoded by 33959_._331_._peg_._568.

Genes: 33959_._331_._peg_._1218, 33959_._331_._peg_._754, 33959_._331_._peg_._618, 33959_._331_._peg_._130, 33959_._331_._peg_._287, 33959_._331_._peg_._913, 33959_._331_._peg_._568, 33959_._331_._peg_._288